One subsystem of ViNE (diCenzo-GC/ViNE_Reconstruction), a genome-scale metabolic model of an organism or community that the file does not name: 4 reactions and 6 genes.

1. aminodeoxychorismate synthase
   Leave_GLN[H] + Leave_CHORISMATE[H] -> Leave_GLT[H] + Leave_4-AMINO-4-DEOXYCHORISMATE[H]  (H)
   Genes: Leave_MtrunA17Chr1g0199841 or Leave_MtrunA17Chr1g0199851 or Leave_MtrunA17Chr6g0449141

2. aminodeoxychorismate lyase
   Leave_4-AMINO-4-DEOXYCHORISMATE[H] -> Leave_PROTON[H] + Leave_P-AMINO-BENZOATE[H] + Leave_PYRUVATE[H]  (H)

3. aminodeoxychorismate synthase
   Root_GLN[H] + Root_CHORISMATE[H] -> Root_GLT[H] + Root_4-AMINO-4-DEOXYCHORISMATE[H]  (H)
   Genes: Root_MtrunA17Chr1g0199841 or Root_MtrunA17Chr1g0199851 or Root_MtrunA17Chr6g0449141

4. aminodeoxychorismate lyase
   Root_4-AMINO-4-DEOXYCHORISMATE[H] -> Root_PROTON[H] + Root_P-AMINO-BENZOATE[H] + Root_PYRUVATE[H]  (H)

Subsystem: p-aminobenzoate biosynthesis